Biosynthesis of amino acids - Yersinia ruckeri YRB
KEGG pathway yru01230
Organism: Yersinia ruckeri YRB (Prokaryotes > Bacteria > Enterobacteria > Yersinia)
Genes are placed on KEGG's reference pathway by orthology. The organism may not use every step.
Class: Pathway map

This map presents a modular architecture of the biosynthesis pathways of twenty amino acids, which may be viewed as consisting of the core part and its extensions. The core part is the KEGG module for conversion of three-carbon compounds from glyceraldehyde-3P to pyruvate, together with the pathways around serine and glycine. This KEGG module is the most conserved one in the KEGG MODULE database and is found in almost all the completely sequenced genomes. The extensions are the pathways containing the reaction modules RM001, RM033, RM032, and RM002 for biosynthesis of branched-chain amino acids (left) and basic amino acids (bottom), and the pathways for biosynthesis of histidine and aromatic amino acids (top right). It is interesting to note that the so-called essential amino acids that cannot be synthesized in human and other organisms generally appear in these extensions. Furthermore, the bottom extension of basic amino acids appears to be most divergent containing multiple pathways for lysine biosynthesis and multiple gene sets for arginine biosynthesis.

## Valine/isoleucine biosynthesis, pyruvate => valine / 2-oxobutanoate => isoleucine (module M00019, complete in this genome)
1) Pyruvate => (S)-2-Acetolactate. (S)-2-Acetolactate + CO2 <=> 2 Pyruvate (R00226, EC 2.2.1.6). Catalysed by acetolactate synthase I/II/III large subunit: ilvB (BD65_1792), alsS (BD65_221), ilvB (BD65_2543); acetolactate synthase I/III small subunit: ilvN (BD65_2544); acetolactate synthase II small subunit: ilvM (BD65_1791).
2) (S)-2-Acetolactate <=> 3-Hydroxy-3-methyl-2-oxobutanoic acid (R05071, EC 1.1.1.86). Catalysed by ketol-acid reductoisomerase: ilvC (BD65_1785).
3) 3-Hydroxy-3-methyl-2-oxobutanoic acid => (R)-2,3-Dihydroxy-3-methylbutanoate. (R)-2,3-Dihydroxy-3-methylbutanoate + NADP+ <=> 3-Hydroxy-3-methyl-2-oxobutanoic acid + NADPH + H+ (R04440, EC 1.1.1.86). Catalysed by ketol-acid reductoisomerase: ilvC.
- Alternative to steps 2-3: (S)-2-Acetolactate => (R)-2,3-Dihydroxy-3-methylbutanoate. (R)-2,3-Dihydroxy-3-methylbutanoate + NADP+ <=> (S)-2-Acetolactate + NADPH + H+ (R04439, EC 1.1.1.86). Catalysed by ketol-acid reductoisomerase: ilvC.
4) (R)-2,3-Dihydroxy-3-methylbutanoate => 3-Methyl-2-oxobutanoic acid. (R)-2,3-Dihydroxy-3-methylbutanoate <=> 3-Methyl-2-oxobutanoic acid + H2O (R04441, EC 4.2.1.9). Catalysed by dihydroxy-acid dehydratase: ilvD (BD65_1789).
5) 3-Methyl-2-oxobutanoic acid <=> L-Valine. L-Valine + 2-Oxoglutarate <=> 3-Methyl-2-oxobutanoic acid + L-Glutamate (R01214, EC 2.6.1.42). Catalysed by branched-chain amino acid aminotransferase: ilvE (BD65_1790).
6) New starting compound: 2-Oxobutanoate => (S)-2-Aceto-2-hydroxybutanoate. Pyruvate + 2-Oxobutanoate <=> (S)-2-Aceto-2-hydroxybutanoate + CO2 (R08648, EC 2.2.1.6). Catalysed by acetolactate synthase I/II/III large subunit: ilvB, alsS; acetolactate synthase I/III small subunit: ilvN; acetolactate synthase II small subunit: ilvM.
7) (S)-2-Aceto-2-hydroxybutanoate <=> (R)-3-Hydroxy-3-methyl-2-oxopentanoate (R05069, EC 1.1.1.86). Catalysed by ketol-acid reductoisomerase: ilvC.
8) (R)-3-Hydroxy-3-methyl-2-oxopentanoate => (R)-2,3-Dihydroxy-3-methylpentanoate. (R)-2,3-Dihydroxy-3-methylpentanoate + NADP+ <=> (R)-3-Hydroxy-3-methyl-2-oxopentanoate + NADPH + H+ (R05068, EC 1.1.1.86). Catalysed by ketol-acid reductoisomerase: ilvC.
9) (R)-2,3-Dihydroxy-3-methylpentanoate => (S)-3-Methyl-2-oxopentanoic acid. (R)-2,3-Dihydroxy-3-methylpentanoate <=> (S)-3-Methyl-2-oxopentanoic acid + H2O (R05070, EC 4.2.1.9). Catalysed by dihydroxy-acid dehydratase: ilvD.
10) (S)-3-Methyl-2-oxopentanoic acid <=> L-Isoleucine. L-Isoleucine + 2-Oxoglutarate <=> (S)-3-Methyl-2-oxopentanoic acid + L-Glutamate (R02199, EC 2.6.1.42). Catalysed by branched-chain amino acid aminotransferase: ilvE.

## Lysine biosynthesis, succinyl-DAP pathway, aspartate => lysine (module M00016, complete in this genome)
1) L-Aspartate => 4-Phospho-L-aspartate. ATP + L-Aspartate <=> ADP + 4-Phospho-L-aspartate (R00480, EC 2.7.2.4). Catalysed by aspartate kinase: BD65_1597; bifunctional aspartokinase / homoserine dehydrogenase 1: BD65_2492; bifunctional aspartokinase / homoserine dehydrogenase 2: BD65_1834.
2) 4-Phospho-L-aspartate => L-Aspartate 4-semialdehyde. L-Aspartate 4-semialdehyde + Orthophosphate + NADP+ <=> 4-Phospho-L-aspartate + NADPH + H+ (R02291, EC 1.2.1.11). Catalysed by aspartate-semialdehyde dehydrogenase: asd (BD65_2115).
3) L-Aspartate 4-semialdehyde => (2S,4S)-4-Hydroxy-2,3,4,5-tetrahydrodipicolinate. L-Aspartate 4-semialdehyde + Pyruvate <=> (2S,4S)-4-Hydroxy-2,3,4,5-tetrahydrodipicolinate + H2O (R10147, EC 4.3.3.7). Catalysed by 4-hydroxy-tetrahydrodipicolinate synthase: dapA (BD65_987).
4) (2S,4S)-4-Hydroxy-2,3,4,5-tetrahydrodipicolinate => 2,3,4,5-Tetrahydrodipicolinate. 2,3,4,5-Tetrahydrodipicolinate + NAD+ + H2O <=> (2S,4S)-4-Hydroxy-2,3,4,5-tetrahydrodipicolinate + NADH + H+ (R04198, EC 1.17.1.8). Catalysed by 4-hydroxy-tetrahydrodipicolinate reductase: dapB (BD65_2511). Alternatively: 2,3,4,5-Tetrahydrodipicolinate + NADP+ + H2O <=> (2S,4S)-4-Hydroxy-2,3,4,5-tetrahydrodipicolinate + NADPH + H+ (R04199, EC 1.17.1.8). Catalysed by 4-hydroxy-tetrahydrodipicolinate reductase: dapB.
5) 2,3,4,5-Tetrahydrodipicolinate => N-Succinyl-2-L-amino-6-oxoheptanedioate. Succinyl-CoA + 2,3,4,5-Tetrahydrodipicolinate + H2O <=> CoA + N-Succinyl-2-L-amino-6-oxoheptanedioate (R04365, EC 2.3.1.117). Catalysed by 2,3,4,5-tetrahydropyridine-2,6-dicarboxylate N-succinyltransferase: dapD (BD65_1198).
6) N-Succinyl-2-L-amino-6-oxoheptanedioate => N-Succinyl-LL-2,6-diaminoheptanedioate. N-Succinyl-LL-2,6-diaminoheptanedioate + 2-Oxoglutarate <=> N-Succinyl-2-L-amino-6-oxoheptanedioate + L-Glutamate (R04475, EC 2.6.1.17). Catalysed by acetylornithine/N-succinyldiaminopimelate aminotransferase: astC (BD65_2176).
7) N-Succinyl-LL-2,6-diaminoheptanedioate => LL-2,6-Diaminoheptanedioate. N-Succinyl-LL-2,6-diaminoheptanedioate + H2O <=> Succinate + LL-2,6-Diaminoheptanedioate (R02734, EC 3.5.1.18). Catalysed by succinyl-diaminopimelate desuccinylase: dapE (BD65_979).
8) LL-2,6-Diaminoheptanedioate <=> meso-2,6-Diaminoheptanedioate (R02735, EC 5.1.1.7). Catalysed by diaminopimelate epimerase: dapF (BD65_1753).
9) meso-2,6-Diaminoheptanedioate => L-Lysine. meso-2,6-Diaminoheptanedioate <=> L-Lysine + CO2 (R00451, EC 4.1.1.20). Catalysed by diaminopimelate decarboxylase: lysA (BD65_1236).

## Methionine biosynthesis, aspartate => homoserine => methionine (module M00017, complete in this genome)
1) L-Aspartate => 4-Phospho-L-aspartate. Reaction R00480 (BD65_1597, BD65_2492, BD65_1834), as in step 1 of module M00016.
2) 4-Phospho-L-aspartate => L-Aspartate 4-semialdehyde. Reaction R02291 (asd), as in step 2 of module M00016.
3) L-Aspartate 4-semialdehyde => L-Homoserine. L-Homoserine + NAD+ <=> L-Aspartate 4-semialdehyde + NADH + H+ (R01773, EC 1.1.1.3). Catalysed by bifunctional aspartokinase / homoserine dehydrogenase 1: BD65_2492; bifunctional aspartokinase / homoserine dehydrogenase 2: BD65_1834. Alternatively: L-Homoserine + NADP+ <=> L-Aspartate 4-semialdehyde + NADPH + H+ (R01775, EC 1.1.1.3). Catalysed by bifunctional aspartokinase / homoserine dehydrogenase 1: BD65_2492; bifunctional aspartokinase / homoserine dehydrogenase 2: BD65_1834.
4) L-Homoserine => O-Succinyl-L-homoserine. Succinyl-CoA + L-Homoserine <=> CoA + O-Succinyl-L-homoserine (R01777, EC 2.3.1.46). Catalysed by homoserine O-succinyltransferase/O-acetyltransferase: metA (BD65_1625).
5) O-Succinyl-L-homoserine => L-Cystathionine. O-Succinyl-L-homoserine + L-Cysteine <=> L-Cystathionine + Succinate (R03260, EC 2.5.1.48). Catalysed by cystathionine gamma-synthase: metB (BD65_1835).
6) From the product of step 3: L-Homoserine => O-Phospho-L-homoserine. ATP + L-Homoserine <=> ADP + O-Phospho-L-homoserine (R01771, EC 2.7.1.39). Catalysed by homoserine kinase: thrB (BD65_2493).
7) O-Phospho-L-homoserine => L-Cystathionine. Reaction R13363. No gene is listed for this step.
8) L-Cystathionine => L-Homocysteine. L-Cystathionine + H2O <=> L-Homocysteine + Ammonia + Pyruvate (R01286, EC 4.4.1.13). Catalysed by cysteine-S-conjugate beta-lyase: metC (BD65_1369), metC (BD65_2098).
9) L-Homocysteine => L-Methionine. 5-Methyltetrahydrofolate + L-Homocysteine <=> Tetrahydrofolate + L-Methionine (R00946, EC 2.1.1.13). Catalysed by 5-methyltetrahydrofolate--homocysteine methyltransferase: metH (BD65_1620). Alternatively: 5-Methyltetrahydropteroyltri-L-glutamate + L-Homocysteine <=> Tetrahydropteroyltri-L-glutamate + L-Methionine (R04405, EC 2.1.1.14). Catalysed by 5-methyltetrahydropteroyltriglutamate--homocysteine methyltransferase: metE (BD65_1696).

## Histidine biosynthesis, PRPP => histidine (module M00026, complete in this genome)
1) 5-Phospho-alpha-D-ribose 1-diphosphate => 1-(5-Phospho-D-ribosyl)-ATP. 1-(5-Phospho-D-ribosyl)-ATP + Diphosphate <=> ATP + 5-Phospho-alpha-D-ribose 1-diphosphate (R01071, EC 2.4.2.17). Catalysed by ATP phosphoribosyltransferase: hisG (BD65_3175).
2) 1-(5-Phospho-D-ribosyl)-ATP => Phosphoribosyl-AMP. 1-(5-Phospho-D-ribosyl)-ATP + H2O <=> Phosphoribosyl-AMP + Diphosphate (R04035, EC 3.6.1.31). Catalysed by phosphoribosyl-AMP cyclohydrolase / phosphoribosyl-ATP pyrophosphohydrolase: hisE (BD65_3168).
3) Phosphoribosyl-AMP => 5-(5-Phospho-D-ribosylaminoformimino)-1-(5-phosphoribosyl)-imidazole-4-carboxamide. Phosphoribosyl-AMP + H2O <=> 5-(5-Phospho-D-ribosylaminoformimino)-1-(5-phosphoribosyl)-imidazole-4-carboxamide (R04037, EC 3.5.4.19). Catalysed by phosphoribosyl-AMP cyclohydrolase / phosphoribosyl-ATP pyrophosphohydrolase: hisE.
4) 5-(5-Phospho-D-ribosylaminoformimino)-1-(5-phosphoribosyl)-imidazole-4-carboxamide <=> N-(5'-Phospho-D-1'-ribulosylformimino)-5-amino-1-(5''-phospho-D-ribosyl)-4-imidazolecarboxamide (R04640, EC 5.3.1.16). Catalysed by phosphoribosylformimino-5-aminoimidazole carboxamide ribotide isomerase: hisA (BD65_3170).
5) N-(5'-Phospho-D-1'-ribulosylformimino)-5-amino-1-(5''-phospho-D-ribosyl)-4-imidazolecarboxamide => D-erythro-1-(Imidazol-4-yl)glycerol 3-phosphate. N-(5'-Phospho-D-1'-ribulosylformimino)-5-amino-1-(5''-phospho-D-ribosyl)-4-imidazolecarboxamide + L-Glutamine <=> D-erythro-1-(Imidazol-4-yl)glycerol 3-phosphate + 1-(5'-Phosphoribosyl)-5-amino-4-imidazolecarboxamide + L-Glutamate (R04558, EC 4.3.2.10). Catalysed by imidazole glycerol-phosphate synthase subunit HisF: hisF (BD65_3169); imidazole glycerol-phosphate synthase subunit HisH: hisH (BD65_3171).
6) D-erythro-1-(Imidazol-4-yl)glycerol 3-phosphate => 3-(Imidazol-4-yl)-2-oxopropyl phosphate. D-erythro-1-(Imidazol-4-yl)glycerol 3-phosphate <=> 3-(Imidazol-4-yl)-2-oxopropyl phosphate + H2O (R03457, EC 4.2.1.19). Catalysed by imidazoleglycerol-phosphate dehydratase / histidinol-phosphatase: hisB (BD65_3172).
7) 3-(Imidazol-4-yl)-2-oxopropyl phosphate => L-Histidinol phosphate. L-Histidinol phosphate + 2-Oxoglutarate <=> 3-(Imidazol-4-yl)-2-oxopropyl phosphate + L-Glutamate (R03243, EC 2.6.1.9). Catalysed by histidinol-phosphate aminotransferase: hisC (BD65_3173).
8) L-Histidinol phosphate => L-Histidinol. L-Histidinol phosphate + H2O <=> L-Histidinol + Orthophosphate (R03013, EC 3.1.3.15). Catalysed by imidazoleglycerol-phosphate dehydratase / histidinol-phosphatase: hisB.
9) L-Histidinol => L-Histidinal. L-Histidinol + NAD+ <=> L-Histidinal + NADH + H+ (R03012, EC 1.1.1.23). Catalysed by histidinol dehydrogenase: hisD (BD65_3174).
10) L-Histidinal => L-Histidine. L-Histidinal + H2O + NAD+ <=> L-Histidine + NADH + H+ (R01163, EC 1.1.1.23). Catalysed by histidinol dehydrogenase: hisD.

## Shikimate pathway, phosphoenolpyruvate + erythrose-4P => chorismate (module M00022, complete in this genome)
1) Phosphoenolpyruvate + D-Erythrose 4-phosphate => 2-Dehydro-3-deoxy-D-arabino-heptonate 7-phosphate. Phosphoenolpyruvate + D-Erythrose 4-phosphate + H2O <=> 2-Dehydro-3-deoxy-D-arabino-heptonate 7-phosphate + Orthophosphate (R01826, EC 2.5.1.54). Catalysed by 3-deoxy-7-phosphoheptulonate synthase: BD65_2731, BD65_3053, BD65_466.
2) 2-Dehydro-3-deoxy-D-arabino-heptonate 7-phosphate => 3-Dehydroquinate. 2-Dehydro-3-deoxy-D-arabino-heptonate 7-phosphate <=> 3-Dehydroquinate + Orthophosphate (R03083, EC 4.2.3.4). Catalysed by 3-dehydroquinate synthase: aroB (BD65_2158).
3) 3-Dehydroquinate => 3-Dehydroshikimate. 3-Dehydroquinate <=> 3-Dehydroshikimate + H2O (R03084, EC 4.2.1.10). Catalysed by 3-dehydroquinate dehydratase II: aroQ (BD65_1553).
4) 3-Dehydroshikimate => Shikimate. Shikimate + NADP+ <=> 3-Dehydroshikimate + NADPH + H+ (R02413, EC 1.1.1.25). Catalysed by shikimate dehydrogenase: BD65_1352, aroE (BD65_2246).
5) Shikimate => Shikimate 3-phosphate. ATP + Shikimate <=> ADP + Shikimate 3-phosphate (R02412, EC 2.7.1.71). Catalysed by shikimate kinase: aroK (BD65_2157), aroL (BD65_2780).
6) Shikimate 3-phosphate => 5-O-(1-Carboxyvinyl)-3-phosphoshikimate. Phosphoenolpyruvate + Shikimate 3-phosphate <=> Orthophosphate + 5-O-(1-Carboxyvinyl)-3-phosphoshikimate (R03460, EC 2.5.1.19). Catalysed by 3-phosphoshikimate 1-carboxyvinyltransferase: aroA (BD65_3242).
7) 5-O-(1-Carboxyvinyl)-3-phosphoshikimate => Chorismate. 5-O-(1-Carboxyvinyl)-3-phosphoshikimate <=> Chorismate + Orthophosphate (R01714, EC 4.2.3.5). Catalysed by chorismate synthase: aroC (BD65_896).

## Tryptophan biosynthesis, chorismate => tryptophan (module M00023, complete in this genome)
1) Chorismate => Anthranilate. Chorismate + Ammonia <=> Anthranilate + Pyruvate + H2O (R00985, EC 4.1.3.27). Catalysed by anthranilate synthase component I: trpE (BD65_286); anthranilate synthase component II: trpG (BD65_285). Alternatively: Chorismate + L-Glutamine <=> Anthranilate + Pyruvate + L-Glutamate (R00986, EC 4.1.3.27). Catalysed by anthranilate synthase component I: trpE; anthranilate synthase component II: trpG.
2) Anthranilate => N-(5-Phospho-D-ribosyl)anthranilate. N-(5-Phospho-D-ribosyl)anthranilate + Diphosphate <=> Anthranilate + 5-Phospho-alpha-D-ribose 1-diphosphate (R01073, EC 2.4.2.18). Catalysed by anthranilate phosphoribosyltransferase: trpD (BD65_284).
3) N-(5-Phospho-D-ribosyl)anthranilate <=> 1-(2-Carboxyphenylamino)-1-deoxy-D-ribulose 5-phosphate (R03509, EC 5.3.1.24). Catalysed by indole-3-glycerol phosphate synthase / phosphoribosylanthranilate isomerase: BD65_283.
4) 1-(2-Carboxyphenylamino)-1-deoxy-D-ribulose 5-phosphate => Indoleglycerol phosphate. 1-(2-Carboxyphenylamino)-1-deoxy-D-ribulose 5-phosphate <=> Indoleglycerol phosphate + CO2 + H2O (R03508, EC 4.1.1.48). Catalysed by indole-3-glycerol phosphate synthase / phosphoribosylanthranilate isomerase: BD65_283.
5) Indoleglycerol phosphate => L-Tryptophan. L-Serine + Indoleglycerol phosphate <=> L-Tryptophan + D-Glyceraldehyde 3-phosphate + H2O (R02722, EC 4.2.1.20). Catalysed by tryptophan synthase alpha chain: trpA (BD65_281); tryptophan synthase beta chain: trpB (BD65_282).

## Glycolysis, core module involving three-carbon compounds (module M00002, complete in this genome)
1) Glycerone phosphate <=> D-Glyceraldehyde 3-phosphate. D-Glyceraldehyde 3-phosphate <=> Glycerone phosphate (R01015, EC 5.3.1.1). Catalysed by triosephosphate isomerase (TIM): tpiA (BD65_1853).
2) D-Glyceraldehyde 3-phosphate <=> 3-Phospho-D-glyceroyl phosphate. D-Glyceraldehyde 3-phosphate + Orthophosphate + NAD+ <=> 3-Phospho-D-glyceroyl phosphate + NADH + H+ (R01061, EC 1.2.1.12). Catalysed by glyceraldehyde 3-phosphate dehydrogenase (phosphorylating): gap (BD65_227).
3) 3-Phospho-D-glyceroyl phosphate <=> 3-Phospho-D-glycerate. ATP + 3-Phospho-D-glycerate <=> ADP + 3-Phospho-D-glyceroyl phosphate (R01512, EC 2.7.2.3). Catalysed by phosphoglycerate kinase: BD65_1291.
4) 3-Phospho-D-glycerate <=> 2-Phospho-D-glycerate. 2-Phospho-D-glycerate <=> 3-Phospho-D-glycerate (R01518, EC 5.4.2.11, 5.4.2.12). Catalysed by 2,3-bisphosphoglycerate-dependent phosphoglycerate mutase: gpmA (BD65_3054); 2,3-bisphosphoglycerate-independent phosphoglycerate mutase: gpmI (BD65_1908); 2,3-bisphosphoglycerate-dependent phosphoglycerate mutase: BD65_2489.
5) 2-Phospho-D-glycerate <=> Phosphoenolpyruvate. 2-Phospho-D-glycerate <=> Phosphoenolpyruvate + H2O (R00658, EC 4.2.1.11). Catalysed by enolase 1/2/3: eno (BD65_2620).
6) Phosphoenolpyruvate => Pyruvate. ATP + Pyruvate <=> ADP + Phosphoenolpyruvate (R00200, EC 2.7.1.40). Catalysed by pyruvate kinase: pyk (BD65_190), pyk (BD65_451).

## Ornithine biosynthesis, glutamate => ornithine (module M00028, complete in this genome)
1) L-Glutamate => N-Acetyl-L-glutamate. Acetyl-CoA + L-Glutamate <=> CoA + N-Acetyl-L-glutamate (R00259, EC 2.3.1.1). Catalysed by amino-acid N-acetyltransferase: argA (BD65_1218).
2) N-Acetyl-L-glutamate => N-Acetyl-L-glutamate 5-phosphate. ATP + N-Acetyl-L-glutamate <=> ADP + N-Acetyl-L-glutamate 5-phosphate (R02649, EC 2.7.2.8). Catalysed by acetylglutamate kinase: argB (BD65_1824).
3) N-Acetyl-L-glutamate 5-phosphate => N-Acetyl-L-glutamate 5-semialdehyde. N-Acetyl-L-glutamate 5-semialdehyde + Orthophosphate + NADP+ <=> N-Acetyl-L-glutamate 5-phosphate + NADPH + H+ (R03443, EC 1.2.1.38). Catalysed by N-acetyl-gamma-glutamyl-phosphate reductase: argC (BD65_1825).
4) N-Acetyl-L-glutamate 5-semialdehyde => N-Acetylornithine. N-Acetylornithine + 2-Oxoglutarate <=> N-Acetyl-L-glutamate 5-semialdehyde + L-Glutamate (R02283, EC 2.6.1.11). Catalysed by acetylornithine/N-succinyldiaminopimelate aminotransferase: astC.
5) N-Acetylornithine => L-Ornithine. N-Acetylornithine + H2O <=> Acetate + L-Ornithine (R00669, EC 3.5.1.16). Catalysed by acetylornithine deacetylase: argE (BD65_1826).

## Pentose phosphate pathway, non-oxidative phase, fructose-6P => ribose-5P (module M00007, complete in this genome)
1) D-Fructose 6-phosphate + D-Glyceraldehyde 3-phosphate <=> D-Erythrose 4-phosphate + D-Xylulose 5-phosphate (R01067, EC 2.2.1.1). Catalysed by transketolase: tkt (BD65_1293).
2) D-Erythrose 4-phosphate + D-Fructose 6-phosphate <=> Sedoheptulose 7-phosphate + D-Glyceraldehyde 3-phosphate. Sedoheptulose 7-phosphate + D-Glyceraldehyde 3-phosphate <=> D-Erythrose 4-phosphate + D-Fructose 6-phosphate (R08575, EC 2.2.1.2). Catalysed by transaldolase: tal (BD65_2496).
3) Sedoheptulose 7-phosphate + D-Glyceraldehyde 3-phosphate <=> D-Ribose 5-phosphate + D-Xylulose 5-phosphate (R01641, EC 2.2.1.1). Catalysed by transketolase: tkt.
4) D-Xylulose 5-phosphate <=> D-Ribulose 5-phosphate. D-Ribulose 5-phosphate <=> D-Xylulose 5-phosphate (R01529, EC 5.1.3.1). Catalysed by ribulose-phosphate 3-epimerase: rpe (BD65_2161).
5) D-Ribulose 5-phosphate <=> D-Ribose 5-phosphate. D-Ribose 5-phosphate <=> D-Ribulose 5-phosphate (R01056, EC 5.3.1.6). Catalysed by ribose 5-phosphate isomerase A: rpiA (BD65_1285).

## Serine biosynthesis, glycerate-3P => serine (module M00020, complete in this genome)
1) 3-Phospho-D-glycerate <=> 3-Phosphonooxypyruvate. 3-Phospho-D-glycerate + NAD+ <=> 3-Phosphonooxypyruvate + NADH + H+ (R01513, EC 1.1.1.95). Catalysed by D-3-phosphoglycerate dehydrogenase / 2-oxoglutarate reductase: serA (BD65_1284).
2) 3-Phosphonooxypyruvate <=> O-Phospho-L-serine. O-Phospho-L-serine + 2-Oxoglutarate <=> 3-Phosphonooxypyruvate + L-Glutamate (R04173, EC 2.6.1.52). Catalysed by phosphoserine aminotransferase: serC (BD65_3241).
3) O-Phospho-L-serine => L-Serine. O-Phospho-L-serine + H2O <=> L-Serine + Orthophosphate (R00582, EC 3.1.3.3). Catalysed by phosphoserine phosphatase: serB (BD65_2480).

## Phenylalanine biosynthesis, chorismate => phenylpyruvate => phenylalanine (module M00024, complete in this genome)
1) Chorismate <=> Prephenate (R01715, EC 5.4.99.5). Catalysed by chorismate mutase: BD65_976; chorismate mutase / prephenate dehydratase: BD65_2733; chorismate mutase / prephenate dehydrogenase: tyrA (BD65_2732).
2) Prephenate => Phenylpyruvate. Prephenate <=> Phenylpyruvate + H2O + CO2 (R01373, EC 4.2.1.51). Catalysed by chorismate mutase / prephenate dehydratase: BD65_2733.
3) Phenylpyruvate => L-Phenylalanine. L-Phenylalanine + 2-Oxoglutarate <=> Phenylpyruvate + L-Glutamate (R00694, EC 2.6.1.1, 2.6.1.57, 2.6.1.9). Catalysed by aspartate aminotransferase: aspC (BD65_3264); histidinol-phosphate aminotransferase: hisC; aromatic-amino-acid transaminase: tyrB (BD65_1574).

## Tyrosine biosynthesis, chorismate => HPP => tyrosine (module M00025, complete in this genome)
1) Chorismate => Prephenate. Reaction R01715 (BD65_976, BD65_2733, tyrA), as in step 1 of module M00024.
2) Prephenate => 3-(4-Hydroxyphenyl)pyruvate. Prephenate + NAD+ <=> 3-(4-Hydroxyphenyl)pyruvate + CO2 + NADH + H+ (R01728, EC 1.3.1.12). Catalysed by chorismate mutase / prephenate dehydrogenase: tyrA.
3) 3-(4-Hydroxyphenyl)pyruvate => L-Tyrosine. L-Tyrosine + 2-Oxoglutarate <=> 3-(4-Hydroxyphenyl)pyruvate + L-Glutamate (R00734, EC 2.6.1.1, 2.6.1.57, 2.6.1.9). Catalysed by aspartate aminotransferase: aspC; histidinol-phosphate aminotransferase: hisC; aromatic-amino-acid transaminase: tyrB.

## Citrate cycle, first carbon oxidation, oxaloacetate => 2-oxoglutarate (module M00010, complete in this genome)
1) Oxaloacetate + Acetyl-CoA => Citrate. Citrate + CoA <=> Acetyl-CoA + H2O + Oxaloacetate (R00351, EC 2.3.3.1). Catalysed by citrate synthase: gltA (BD65_3026).
2) Citrate => Isocitrate. Citrate <=> cis-Aconitate + H2O (R01325, EC 4.2.1.3). Catalysed by aconitate hydratase: acnA (BD65_298); aconitate hydratase 2 / 2-methylisocitrate dehydratase: acnB (BD65_2584). Then: Isocitrate <=> cis-Aconitate + H2O (R01900, EC 4.2.1.3). Catalysed by aconitate hydratase: acnA; aconitate hydratase 2 / 2-methylisocitrate dehydratase: acnB. Alternatively: Citrate <=> Isocitrate (R01324, EC 4.2.1.3). Catalysed by aconitate hydratase: acnA; aconitate hydratase 2 / 2-methylisocitrate dehydratase: acnB.
3) Isocitrate => 2-Oxoglutarate. Isocitrate + NADP+ <=> Oxalosuccinate + NADPH + H+ (R01899, EC 1.1.1.42). Catalysed by isocitrate dehydrogenase: icd (BD65_90). Then: Oxalosuccinate <=> 2-Oxoglutarate + CO2 (R00268, EC 1.1.1.42). Catalysed by isocitrate dehydrogenase: icd. Alternatively: Isocitrate + NADP+ <=> 2-Oxoglutarate + CO2 + NADPH + H+ (R00267, EC 1.1.1.42). Catalysed by isocitrate dehydrogenase: icd.

## Proline biosynthesis, glutamate => proline (module M00015, complete in this genome)
1) L-Glutamate => L-Glutamyl 5-phosphate. ATP + L-Glutamate <=> ADP + L-Glutamyl 5-phosphate (R00239, EC 2.7.2.11). Catalysed by glutamate 5-kinase: proB (BD65_2772).
2) L-Glutamyl 5-phosphate => L-Glutamate 5-semialdehyde. L-Glutamate 5-semialdehyde + Orthophosphate + NADP+ <=> L-Glutamyl 5-phosphate + NADPH + H+ (R03313, EC 1.2.1.41). Catalysed by glutamate-5-semialdehyde dehydrogenase: proA (BD65_2773).
3) L-Glutamate 5-semialdehyde => (S)-1-Pyrroline-5-carboxylate. L-Glutamate 5-semialdehyde <=> (S)-1-Pyrroline-5-carboxylate + H2O (R03314). Non-enzymatic.
4) (S)-1-Pyrroline-5-carboxylate => L-Proline. L-Proline + NADP+ <=> (S)-1-Pyrroline-5-carboxylate + NADPH + H+ (R01251, EC 1.5.1.2). Catalysed by pyrroline-5-carboxylate reductase: proC (BD65_1312).

## Arginine biosynthesis, ornithine => arginine (module M00844, complete in this genome)
1) Carbamoyl phosphate + L-Ornithine => L-Citrulline. Carbamoyl phosphate + L-Ornithine <=> Orthophosphate + L-Citrulline (R01398, EC 2.1.3.3). Catalysed by ornithine carbamoyltransferase: argF (BD65_2387).
2) L-Citrulline + L-Aspartate => N-(L-Arginino)succinate. ATP + L-Citrulline + L-Aspartate <=> AMP + Diphosphate + N-(L-Arginino)succinate (R01954, EC 6.3.4.5). Catalysed by argininosuccinate synthase: argG (BD65_1823).
3) N-(L-Arginino)succinate => L-Arginine + Fumarate. N-(L-Arginino)succinate <=> Fumarate + L-Arginine (R01086, EC 4.3.2.1). Catalysed by argininosuccinate lyase: argH (BD65_1822).

## Cysteine biosynthesis, serine => cysteine (module M00021, complete in this genome)
1) L-Serine => O-Acetyl-L-serine. L-Serine + Acetyl-CoA <=> O-Acetyl-L-serine + CoA (R00586, EC 2.3.1.30). Catalysed by serine O-acetyltransferase: cysE (BD65_1903).
2) O-Acetyl-L-serine + Hydrogen sulfide => L-Cysteine. O-Acetyl-L-serine + Hydrogen sulfide <=> L-Cysteine + Acetate (R00897, EC 2.5.1.47). Catalysed by cysteine synthase: BD65_2183, BD65_2842, cysK (BD65_945).

## Cysteine biosynthesis, homocysteine + serine => cysteine (module M00338, complete in this genome)
1) L-Serine + L-Homocysteine => L-Cystathionine. L-Serine + L-Homocysteine <=> L-Cystathionine + H2O (R01290, EC 4.2.1.22). Catalysed by cystathionine beta-synthase: BD65_3185.
2) L-Cystathionine => L-Cysteine. L-Cystathionine + H2O <=> L-Cysteine + Ammonia + 2-Oxobutanoate (R01001, EC 4.4.1.1). Catalysed by cystathionine gamma-lyase: BD65_3184.

## Cysteine biosynthesis, methionine => cysteine (module M00609, partly present)
1) L-Methionine => S-Adenosyl-L-methionine. Orthophosphate + Diphosphate + S-Adenosyl-L-methionine <=> ATP + L-Methionine + H2O (R00177, EC 2.5.1.6). Catalysed by S-adenosylmethionine synthetase: metK (BD65_1297).
2) S-Adenosyl-L-methionine => S-Adenosyl-L-homocysteine. Reaction R10404. No gene is listed for this step.
3) S-Adenosyl-L-homocysteine => S-Ribosyl-L-homocysteine. S-Adenosyl-L-homocysteine + H2O <=> S-Ribosyl-L-homocysteine + Adenine (R00194, EC 3.2.2.9). Catalysed by adenosylhomocysteine nucleosidase: mtnN (BD65_2612).
4) S-Ribosyl-L-homocysteine => L-Homocysteine. S-Ribosyl-L-homocysteine <=> (S)-4,5-Dihydroxypentane-2,3-dione + L-Homocysteine (R01291, EC 4.4.1.21). Catalysed by S-ribosylhomocysteine lyase: luxS (BD65_2720).
5) L-Homocysteine => L-Cystathionine. Reaction R10305. No gene is listed for this step.
6) L-Cystathionine => L-Cysteine. Reaction R01001 (BD65_3184), as in step 2 of module M00338.

## Isoleucine biosynthesis, pyruvate => 2-oxobutanoate (module M00535, partly present)
1) Pyruvate => (R)-2-Methylmalate. Reaction R07399. No gene is listed for this step.
2) (R)-2-Methylmalate => 2-Methylmaleate. (R)-2-Methylmalate <=> 2-Methylmaleate + H2O (R03896, EC 4.2.1.35). Catalysed by 3-isopropylmalate/(R)-2-methylmalate dehydratase large subunit: leuC (BD65_2538); 3-isopropylmalate/(R)-2-methylmalate dehydratase small subunit: leuD (BD65_2537).
3) 2-Methylmaleate => D-erythro-3-Methylmalate. 2-Methylmaleate + H2O <=> D-erythro-3-Methylmalate (R03898, EC 4.2.1.35). Catalysed by 3-isopropylmalate/(R)-2-methylmalate dehydratase large subunit: leuC; 3-isopropylmalate/(R)-2-methylmalate dehydratase small subunit: leuD.
4) D-erythro-3-Methylmalate => 2-Oxobutanoate. 2-Oxobutanoate + CO2 + NADH + H+ <=> D-erythro-3-Methylmalate + NAD+ (R00994, EC 1.1.1.85). Catalysed by 3-isopropylmalate dehydrogenase: leuB (BD65_2539).

## Formaldehyde assimilation, ribulose monophosphate pathway (module M00345, partly present)
1) D-Ribulose 5-phosphate + Formaldehyde <=> D-arabino-Hex-3-ulose 6-phosphate. Reaction R05338. No gene is listed for this step.
2) D-arabino-Hex-3-ulose 6-phosphate <=> D-Fructose 6-phosphate. Reaction R05339. No gene is listed for this step.
3) D-Fructose 6-phosphate <=> D-Fructose 1,6-bisphosphate. ATP + D-Fructose 6-phosphate <=> ADP + D-Fructose 1,6-bisphosphate (R00756, EC 2.7.1.11). Catalysed by 6-phosphofructokinase 1: pfkA (BD65_1855); 6-phosphofructokinase 2: pfkB (BD65_1330).
4) D-Fructose 1,6-bisphosphate <=> D-Glyceraldehyde 3-phosphate. D-Fructose 1,6-bisphosphate <=> Glycerone phosphate + D-Glyceraldehyde 3-phosphate (R01068, EC 4.1.2.13). Catalysed by fructose-bisphosphate aldolase, class II: fbaA (BD65_1290).

## Further reactions
- N-Acetyl-L-citrulline => L-Citrulline. N-Acetyl-L-citrulline + H2O <=> Acetate + L-Citrulline (R09107, EC 3.5.1.16). Catalysed by acetylornithine deacetylase: argE.
- L-Threonine => 2-Oxobutanoate. L-Threonine <=> 2-Oxobutanoate + Ammonia (R00996, EC 4.3.1.19). Catalysed by threonine dehydratase: ilvA (BD65_1335), ilvA (BD65_1788).
- O-Phospho-L-homoserine => L-Threonine. O-Phospho-L-homoserine + H2O <=> L-Threonine + Orthophosphate (R01466, EC 4.2.3.1). Catalysed by threonine synthase: thrC (BD65_2494).
- Prephenate => L-Arogenate. Oxaloacetate + L-Arogenate <=> L-Aspartate + Prephenate (R01731, EC 2.6.1.57). Catalysed by aromatic-amino-acid transaminase: tyrB.
- L-Arogenate => L-Phenylalanine. L-Arogenate <=> L-Phenylalanine + H2O + CO2 (R00691, EC 4.2.1.51). Catalysed by chorismate mutase / prephenate dehydratase: BD65_2733.
- D-Ribose 5-phosphate => 5-Phospho-alpha-D-ribose 1-diphosphate. ATP + D-Ribose 5-phosphate <=> AMP + 5-Phospho-alpha-D-ribose 1-diphosphate (R01049, EC 2.7.6.1). Catalysed by ribose-phosphate pyrophosphokinase: prs (BD65_143).
- 3-Methyl-2-oxobutanoic acid => alpha-Isopropylmalate. alpha-Isopropylmalate + CoA <=> Acetyl-CoA + 3-Methyl-2-oxobutanoic acid + H2O (R01213, EC 2.3.3.13). Catalysed by 2-isopropylmalate synthase: leuA (BD65_2540).
- alpha-Isopropylmalate => (2R,3S)-3-Isopropylmalate. (2R,3S)-3-Isopropylmalate <=> alpha-Isopropylmalate (R10170, EC 4.2.1.33). Catalysed by 3-isopropylmalate/(R)-2-methylmalate dehydratase large subunit: leuC; 3-isopropylmalate/(R)-2-methylmalate dehydratase small subunit: leuD.
- (2R,3S)-3-Isopropylmalate => 4-Methyl-2-oxopentanoate. (2R,3S)-3-Isopropylmalate + NAD+ <=> 4-Methyl-2-oxopentanoate + CO2 + NADH + H+ (R10052, EC 1.1.1.85). Catalysed by 3-isopropylmalate dehydrogenase: leuB.
- L-Aspartate <=> Oxaloacetate. L-Aspartate + 2-Oxoglutarate <=> Oxaloacetate + L-Glutamate (R00355, EC 2.6.1.1). Catalysed by aspartate aminotransferase: aspC.
- L-Aspartate => L-Asparagine. ATP + L-Aspartate + Ammonia <=> AMP + Diphosphate + L-Asparagine (R00483, EC 6.3.1.1). Catalysed by aspartate--ammonia ligase: asnA (BD65_1977).
- L-Aspartate => L-Asparagine. ATP + L-Aspartate + L-Glutamine + H2O <=> AMP + Diphosphate + L-Asparagine + L-Glutamate (R00578, EC 6.3.5.4). Catalysed by asparagine synthase (glutamine-hydrolysing): asnB (BD65_2992).
- L-Glutamate => L-Glutamine. ATP + L-Glutamate + Ammonia <=> ADP + Orthophosphate + L-Glutamine (R00253, EC 6.3.1.2). Catalysed by glutamine synthetase: glnA (BD65_1950).
- L-Glutamine => L-Glutamate. 2 L-Glutamate + NADP+ <=> L-Glutamine + 2-Oxoglutarate + NADPH + H+ (R00114, EC 1.4.1.13). Catalysed by glutamate synthase (NADPH) large chain: BD65_1489; glutamate synthase (NADPH) small chain: gltD (BD65_1490).
- L-Threonine <=> Glycine. L-Threonine <=> Glycine + Acetaldehyde (R00751, EC 4.1.2.48). Catalysed by threonine aldolase: ltaE (BD65_3212).
- Glycine <=> L-Serine. 5,10-Methylenetetrahydrofolate + Glycine + H2O <=> Tetrahydrofolate + L-Serine (R00945, EC 2.1.2.1). Catalysed by glycine hydroxymethyltransferase: BD65_1056.
- L-Serine => Pyruvate. L-Serine <=> Pyruvate + Ammonia (R00220, EC 4.3.1.17, 4.3.1.19). Catalysed by L-serine dehydratase: BD65_3187, BD65_559; threonine dehydratase: ilvA.
- 2-Oxoglutarate <=> L-Glutamate. L-Alanine + 2-Oxoglutarate <=> Pyruvate + L-Glutamate (R00258, EC 2.6.1.2). Catalysed by alanine-synthesizing transaminase: BD65_849.
- (S)-1-Pyrroline-5-carboxylate => L-Proline. L-Proline + NAD+ <=> (S)-1-Pyrroline-5-carboxylate + NADH + H+ (R01248, EC 1.5.1.2). Catalysed by pyrroline-5-carboxylate reductase: proC.
- O-Phospho-L-serine => L-Cysteine. O-Phospho-L-serine + Hydrogen sulfide <=> L-Cysteine + Orthophosphate (R07274, EC 2.5.1.47). Catalysed by cysteine synthase: BD65_2183, BD65_2842, cysK.
- O-Acetyl-L-serine => S-Sulfo-L-cysteine. O-Acetyl-L-serine + Thiosulfate <=> S-Sulfo-L-cysteine + Acetate (R03132, EC 2.5.1.144). Catalysed by S-sulfo-L-cysteine synthase (O-acetyl-L-serine-dependent): cysM (BD65_949).
- L-Histidinol => L-Histidine. L-Histidinol + 2 NAD+ + H2O <=> L-Histidine + 2 NADH + 2 H+ (R01158, EC 1.1.1.23). Catalysed by histidinol dehydrogenase: hisD.
- L-Leucine <=> 4-Methyl-2-oxopentanoate. L-Leucine + 2-Oxoglutarate <=> 4-Methyl-2-oxopentanoate + L-Glutamate (R01090, EC 2.6.1.42). Catalysed by branched-chain amino acid aminotransferase: ilvE.

## Modules complete in this genome
- Valine/isoleucine biosynthesis, pyruvate => valine / 2-oxobutanoate => isoleucine (M00019)
- Serine biosynthesis, glycerate-3P => serine (M00020)
- Cysteine biosynthesis, serine => cysteine (M00021)
- Shikimate pathway, phosphoenolpyruvate + erythrose-4P => chorismate (M00022)
- Tryptophan biosynthesis, chorismate => tryptophan (M00023)
- Phenylalanine biosynthesis, chorismate => phenylpyruvate => phenylalanine (M00024)
- Tyrosine biosynthesis, chorismate => HPP => tyrosine (M00025)
- Histidine biosynthesis, PRPP => histidine (M00026)
- Ornithine biosynthesis, glutamate => ornithine (M00028)
- Cysteine biosynthesis, homocysteine + serine => cysteine (M00338)
- Citrate cycle, first carbon oxidation, oxaloacetate => 2-oxoglutarate (M00010)
- Glycolysis, core module involving three-carbon compounds (M00002)
- PRPP biosynthesis, ribose-5P => PRPP (M00005)
- Pentose phosphate pathway, non-oxidative phase, fructose-6P => ribose-5P (M00007)
- Proline biosynthesis, glutamate => proline (M00015)
- Lysine biosynthesis, succinyl-DAP pathway, aspartate => lysine (M00016)
- Methionine biosynthesis, aspartate => homoserine => methionine (M00017)
- Threonine biosynthesis, aspartate => homoserine => threonine (M00018)
- Isoleucine biosynthesis, threonine => 2-oxobutanoate => isoleucine (M00570)
- Leucine biosynthesis, 2-oxoisovalerate => 2-oxoisocaproate (M00432)
- Arginine biosynthesis, ornithine => arginine (M00844)
